One subsystem of filtered-Reactions.tbl (DriesClose/Validation-PaRMMoSaHN), a genome-scale metabolic model of an organism or community that the file does not name: 24 reactions and 5 genes.

1. L-Leucine:2-oxoglutarate aminotransferase, EC 2.6.1.42
   2-Oxoglutarate + L-Leucine <=> L-Glutamate + 4MOP  (cytosol)
   Genes: KMAKEL_03075

2. L-Valine:2-oxoglutarate aminotransferase, EC 2.6.1.42
   2-Oxoglutarate + L-Valine <=> L-Glutamate + 3-Methyl-2-oxobutanoate  (cytosol)
   Genes: KMAKEL_03075

3. L-Isoleucine:2-oxoglutarate aminotransferase, EC 2.6.1.42
   2-Oxoglutarate + L-Isoleucine <=> L-Glutamate + 3MOP  (cytosol)
   Genes: KMAKEL_03075

4. Butyryl-[acyl-carrier protein]:malonyl-CoA C-acyltransferase(decarboxylating, oxoacyl- and enoyl-reducing), EC 1.3.1.9
   H+ + NADH + But-2-enoyl-[acyl-carrier protein] => NAD + Butyryl-ACP  (cytosol)
   Genes: KMAKEL_01520

5. butyryl-[acyl-carrier protein]:malonyl-[acyl-carrier-protein] C-acyltransferase (decarboxylating), EC 2.3.1.179, 2.3.1.41
   H+ + Butyryl-ACP + Malonyl-acyl-carrierprotein- => CO2 + ACP + 3-Oxohexanoyl-[acp]  (cytosol)
   Genes: KMAKEL_15480 or KMAKEL_19550 or KMAKEL_19555

6. Tetradecanoyl-[acyl-carrier protein]:malonyl-CoA C-acyltransferase(decarboxylating, oxoacyl- and enoyl-reducing), EC 1.3.1.9
   H+ + NADH + (2E)-Tetradecenoyl-[acp] => NAD + Myristoyl-ACP  (cytosol)
   Genes: KMAKEL_01520

7. Tetradecanoyl-[acyl-carrier protein]:malonyl-[acyl-carrier-protein] C-acyltransferase (decarboxylating), EC 2.3.1.179, 2.3.1.41
   H+ + Myristoyl-ACP + Malonyl-acyl-carrierprotein- => CO2 + ACP + 3-oxohexadecanoyl-acp  (cytosol)
   Genes: KMAKEL_15480 or KMAKEL_19550 or KMAKEL_19555

8. Dodecanoyl-[acyl-carrier protein]:malonyl-CoA C-acyltransferase(decarboxylating, oxoacyl- and enoyl-reducing), EC 1.3.1.9
   H+ + NADH + (2E)-Dodecenoyl-[acp] => NAD + Dodecanoyl-ACP  (cytosol)
   Genes: KMAKEL_01520

9. dodecanoyl-[acyl-carrier-protein]:malonyl-[acyl-carrier-protein] C-acyltransferase (decarboxylating), EC 2.3.1.179, 2.3.1.41
   H+ + Dodecanoyl-ACP + Malonyl-acyl-carrierprotein- => CO2 + ACP + 3-oxotetradecanoyl-acp  (cytosol)
   Genes: KMAKEL_15480 or KMAKEL_19550 or KMAKEL_19555

10. Octanoyl-[acyl-carrier protein]:malonyl-CoA C-acyltransferase(decarboxylating, oxoacyl- and enoyl-reducing), EC 1.3.1.9
   H+ + NADH + (2E)-Octenoyl-[acp] => NAD + Octanoyl-ACP  (cytosol)
   Genes: KMAKEL_01520

11. Octanoyl-[acyl-carrier protein]:malonyl-[acyl-carrier-protein] C-acyltransferase (decarboxylating), EC 2.3.1.179, 2.3.1.41
   H+ + Octanoyl-ACP + Malonyl-acyl-carrierprotein- => CO2 + 3-oxodecanoyl-acp + ACP  (cytosol)
   Genes: KMAKEL_15480 or KMAKEL_19550 or KMAKEL_19555

12. Hexanoyl-[acyl-carrier protein]:malonyl-CoA C-acyltransferase(decarboxylating, oxoacyl- and enoyl-reducing), EC 1.3.1.9
   H+ + NADH + (2E)-Hexenoyl-[acp] => NAD + Hexanoyl-ACP  (cytosol)
   Genes: KMAKEL_01520

13. hexanoyl-[acyl-carrier protein]:malonyl-[acyl-carrier-protein] C-acyltransferase (decarboxylating), EC 2.3.1.179, 2.3.1.41
   H+ + Hexanoyl-ACP + Malonyl-acyl-carrierprotein- => CO2 + ACP + 3-oxooctanoyl-acp  (cytosol)
   Genes: KMAKEL_15480 or KMAKEL_19550 or KMAKEL_19555

14. Decanoyl-[acyl-carrier protein]:malonyl-CoA C-acyltransferase(decarboxylating, oxoacyl- and enoyl-reducing), EC 1.3.1.9
   H+ + NADH + (2E)-Decenoyl-[acp] => NAD + Decanoyl-ACP  (cytosol)
   Genes: KMAKEL_01520

15. Decanoyl-[acyl-carrier protein]:malonyl-[acyl-carrier-protein] C-acyltransferase (decarboxylating), EC 2.3.1.179, 2.3.1.41
   H+ + Decanoyl-ACP + Malonyl-acyl-carrierprotein- => CO2 + ACP + 3-oxododecanoyl-acp  (cytosol)
   Genes: KMAKEL_15480 or KMAKEL_19550 or KMAKEL_19555

16. Hexadecanoyl-[acyl-carrier protein]:malonyl-CoA C-acyltransferase(decarboxylating, oxoacyl- and enoyl-reducing), EC 1.3.1.9
   H+ + NADH + (2E)-Hexadecenoyl-[acp] => NAD + hexadecanoyl-acp  (cytosol)
   Genes: KMAKEL_01520

17. Acyl-[acyl-carrier-protein]:malonyl-[acyl-carrier-protein] C-acyltransferase (decarboxylating), EC 2.3.1.179, 2.3.1.41
   H+ + Malonyl-acyl-carrierprotein- + Acetyl-ACP => CO2 + ACP + Acetoacetyl-ACP  (cytosol)
   Genes: KMAKEL_15480 or KMAKEL_19550 or KMAKEL_19555

18. acyl-[acyl-carrier-protein]:NAD+ oxidoreductase, EC 1.3.1.9
   H+ + NADH + trans-2,3-Dehydroacyl-[acyl-carrier protein] => NAD + Acyl-[acyl-carrier protein]  (cytosol)
   Genes: KMAKEL_01520

19. rxn07579, EC 1.3.1.9
   H+ + NADH + (2E)-Octadecenoyl-[acp] => NAD + Stearoyl-[acyl-carrier protein]  (cytosol)
   Genes: KMAKEL_01520

20. enoyl-[acyl-carrier-protein] reductase (NADH) (n-C12:1), EC 1.3.1.9
   H+ + NADH + trans-3-cis-5-dodecenoyl-[acyl-carrier protein] <=> NAD + cis-dodec-5-enoyl-[acyl-carrier protein]  (cytosol)
   Genes: KMAKEL_01520

21. enoyl-[acyl-carrier-protein] reductase (NADH) (n-C14:1), EC 1.3.1.9
   H+ + NADH + trans-3-cis-7-myristoleoyl-[acyl-carrier protein] <=> NAD + Tetradecenoyl-ACP  (cytosol)
   Genes: KMAKEL_01520

22. trans hexadecenoyl-[acp] reductase, EC 1.3.1.9
   H+ + NADH + (2E)-Hexadecenoyl-[acp] => NAD + Palmitoyl-ACP  (cytosol)
   Genes: KMAKEL_01520

23. enoyl-[acyl-carrier-protein] reductase (NADH) (n-C16:1), EC 1.3.1.9
   H+ + NADH + trans-3-cis-9-palmitoleoyl-[acyl-carrier protein] <=> NAD + Hexadecenoyl-ACP  (cytosol)
   Genes: KMAKEL_01520

24. enoyl-[acyl-carrier-protein] reductase (NADH) (n-C18:1), EC 1.3.1.9
   H+ + NADH + trans-3-cis-11-vacceoyl-[acyl-carrier protein] <=> NAD + Octadecenoyl-ACP  (cytosol)
   Genes: KMAKEL_01520

Subsystem: odd iso-branched-chain fatty acid biosynthesis